NausubeliERTm2 (maureencarey/paradigm): Valine, leucine and isoleucine degradation
Organism: an organism or community that the file does not name
11 reactions and 3 genes.
The model file names no subsystems; reactions are grouped by the subsystem or pathway that their identifiers have in BiGG, VMH, KEGG or MetaCyc, so a group may be only a fragment of its pathway.

reaction | equation | compartment | EC | gene rule | PMID
Methylcrotonoyl-CoA carboxylase | 3-Methylbut-2-enoyl-CoA + ATP + Bicarbonate -> 3-Methylglutaconyl-CoA + ADP + H+ + Phosphate | cytoplasm | 6.4.1.4 | NERG_02227-t26_1-p1 | -
2-oxoisovalerate dehydrogenase (acylating; 4-methyl-2-oxopentaoate) | 4-Methyl-2-oxopentanoate + CoA + NAD+ -> CO2 + Isovaleryl-CoA + NADH | cytoplasm | 1.2.1.25 | (NERG_01664-t26_1-p1 and NERG_01969-t26_1-p1) or NERG_01969-t26_1-p1 | -
2-oxoisovalerate dehydrogenase (acylating; 3-methyl-2-oxobutanoate) | 3-Methyl-2-oxobutanoate + CoA + NAD+ -> CO2 + Isobutyryl-CoA + NADH | cytoplasm | 1.2.1.25 | (NERG_01664-t26_1-p1 and NERG_01969-t26_1-p1) or NERG_01969-t26_1-p1 | -
2-oxoisovalerate dehydrogenase (acylating; 3-methyl-2-oxopentanoate) | (S)-3-Methyl-2-oxopentanoate + CoA + NAD+ -> 2-Methylbutanoyl-CoA + CO2 + NADH | cytoplasm | 1.2.1.25 | (NERG_01664-t26_1-p1 and NERG_01969-t26_1-p1) or NERG_01969-t26_1-p1 | -
Methylcrotonoyl-coa carboxylase | 3-Methylbut-2-enoyl-CoA + ATP + Bicarbonate -> 3-Methylglutaconyl-CoA + ADP + Phosphate | cytoplasm | 6.4.1.4 | NERG_02227-t26_1-p1 | -
3-methyl-2-oxobutanoate dehydrogenase, 2-Methyl-1-hydroxypropyl-ThPP transforming | 2-Methyl-1-hydroxypropyl-ThPP [mitochondrion] + Lipoamide [cytoplasm] -> S-(2-Methylpropanoyl)-dihydrolipoamide [cytoplasm] + Thiamine diphosphate [cytoplasm] | several | 1.2.4.4 | NERG_01664-t26_1-p1 and NERG_01969-t26_1-p1 | -
3-methyl-2-oxobutanoate dehydrogenase, 4-Methyl-2-oxopentanoate transforming | 4-Methyl-2-oxopentanoate [cytoplasm] + H+ [cytoplasm] + Thiamine diphosphate [cytoplasm] -> 3-Methyl-1-hydroxybutyl-ThPP [mitochondrion] + CO2 [cytoplasm] | several | 1.2.4.4 | NERG_01664-t26_1-p1 and NERG_01969-t26_1-p1 | -
3-methyl-2-oxobutanoate dehydrogenase, 3-Methyl-1-hydroxybutyl-ThPP transforming | 3-Methyl-1-hydroxybutyl-ThPP [mitochondrion] + Lipoamide [cytoplasm] -> S-(3-Methylbutanoyl)-dihydrolipoamide [cytoplasm] + Thiamine diphosphate [cytoplasm] | several | 1.2.4.4 | NERG_01664-t26_1-p1 and NERG_01969-t26_1-p1 | -
3-methyl-2-oxobutanoate dehydrogenase | 3-Methyl-2-oxobutanoate [cytoplasm] + H+ [cytoplasm] + Thiamine diphosphate [cytoplasm] -> 2-Methyl-1-hydroxypropyl-ThPP [mitochondrion] + CO2 [cytoplasm] | several | 1.2.4.4 | NERG_01664-t26_1-p1 and NERG_01969-t26_1-p1 | -
3-methyl-2-oxobutanoate dehydrogenase, 3-Methyl-2-oxopentanoate transforming | (S)-3-Methyl-2-oxopentanoate [cytoplasm] + H+ [cytoplasm] + Thiamine diphosphate [cytoplasm] -> 2-Methyl-1-hydroxybutyl-ThPP [mitochondrion] + CO2 [cytoplasm] | several | 1.2.4.4 | NERG_01664-t26_1-p1 and NERG_01969-t26_1-p1 | -
3-methyl-2-oxobutanoate dehydrogenase, 2-Methyl-1-hydroxybutyl-ThPP transforming | 2-Methyl-1-hydroxybutyl-ThPP [mitochondrion] + Lipoamide [cytoplasm] -> S-(2-Methylbutanoyl)-dihydrolipoamide [cytoplasm] + Thiamine diphosphate [cytoplasm] | several | - | NERG_01664-t26_1-p1 and NERG_01969-t26_1-p1 | -